One subsystem of output_orthofinder_from_CFT073 (PaulineGHG/aucomana), a genome-scale metabolic model of an organism or community that the file does not name: 7 reactions and 12 genes.

- (S)-malate ⇌ H2O + fumarate in the cytosol. Fumarate hydratase class II, encoded by (SF1635) or (SF4101) or (SF1634).
- an electron-transfer quinone + succinate ⇌ an electron-transfer quinol + fumarate in the cytosol. Succinate dehydrogenase flavoprotein subunit, encoded by (SF0574) or (SF4311) or (SF0573) or (SF4312).
- phosphoenolpyruvate + hydrogencarbonate → phosphate + oxaloacetate in the cytosol. Phosphoenolpyruvate carboxylase, encoded by SF4033.
- acetyl-CoA + H2O + oxaloacetate → citrate + coenzyme A + H+ in the cytosol. Citrate synthase, encoded by SF0577.
- citrate ⇌ cis-aconitate + H2O in the cytosol. Aconitate hydratase 2, encoded by (SF1280) or (SF0115).
- cis-aconitate + H2O ⇌ D-threo-isocitrate in the cytosol. cis-aconitate hydratase, encoded by (SF1280) or (SF0115).
- D-threo-isocitrate + NADP+ ⇌ 2-oxoglutarate + CO2 + NADPH in the cytosol. Isocitrate dehydrogenase (NADP), encoded by SF1155.

Genes: SF1280, SF0115, SF0577, SF1635, SF4101, SF1634, SF1155, SF4033, SF0574, SF4311, SF0573, SF4312

Subsystem: partial TCA cycle (obligate autotrophs)